Nucleotide Metabolism in Parabacteroides johnsonii DSM 18315
Subsystem of Parabacteroides johnsonii DSM 18315 (cgj-tang/MAMBO_MCMC_run), a genome-scale metabolic model of Parabacteroides johnsonii DSM 18315. It holds 3 reactions and 3 genes.
The model file names no subsystems; reactions are grouped by the subsystem or pathway that their identifiers have in BiGG, VMH, KEGG or MetaCyc, so a group may be only a fragment of its pathway.

reaction | equation | compartment | EC | gene rule | PMID
adenylate kinase (Inorganic triphosphate) | AMP + triphosphate(5-) <-> ADP + Diphosphate | cytosol | 2.7.4.3 | 0000000.0.peg.2463 | -
Phosphoribosylaminoimidazole carboxylase | 5-amino-1-(5-phospho-D-ribosyl)imidazole + ATP + Bicarbonate -> 5-amino-1-(5-phospho-D-ribosyl)imidazole-4-carboxylate + ADP + proton + hydrogenphosphate | cytosol | 4.1.1.21 | 537006.5.peg.384 | -
CTP synthase (NH3) | ATP + Ammonium + UTP -> ADP + CTP + 2 proton + hydrogenphosphate | cytosol | 6.3.4.2 | 0000000.0.peg.2413 | -